One subsystem of bin30.mdl (vicru93/Community-scale-metabolic-modelling-in-AD), a genome-scale metabolic model of an organism or community that the file does not name: 11 reactions and 10 genes.
The model file names no subsystems; reactions are grouped by the subsystem or pathway that their identifiers have in BiGG, VMH, KEGG or MetaCyc, so a group may be only a fragment of its pathway.

1. L-Isoleucine:2-oxoglutarate aminotransferase, EC 2.6.1.42
   2-Oxoglutarate + L-Isoleucine <-> L-Glutamate + 3MOP  (cytosol)
   Genes: bin30.fa_assembly.RAST.CDS.2019_mRNA and bin30.fa_assembly.RAST.CDS.2019
   Rhea 24804; KEGG R02199; MetaNetX MNXR96228

2. L-Valine:2-oxoglutarate aminotransferase, EC 2.6.1.42, 2.6.1.6
   2-Oxoglutarate + L-Valine <-> L-Glutamate + 3-Methyl-2-oxobutanoate  (cytosol)
   Genes: bin30.fa_assembly.RAST.CDS.2019_mRNA and bin30.fa_assembly.RAST.CDS.2019
   Rhea 24816; KEGG R01214; MetaNetX MNXR96230

3. L-Leucine:2-oxoglutarate aminotransferase, EC 2.6.1.42, 2.6.1.6, 2.6.1.67
   2-Oxoglutarate + L-Leucine <-> L-Glutamate + 4MOP  (cytosol)
   Genes: bin30.fa_assembly.RAST.CDS.2019_mRNA and bin30.fa_assembly.RAST.CDS.2019
   Rhea 18324; KEGG R01090; MetaNetX MNXR96229

4. rxn07432, EC 1.2.4.4
   TPP + H+ + 4MOP -> CO2 + 3-Methyl-1-hydroxybutyl-TPP  (cytosol)
   Genes: bin30.fa_assembly.RAST.CDS.2076_mRNA and bin30.fa_assembly.RAST.CDS.2076
   KEGG R07601; MetaNetX MNXR142261, MNXR101698

5. rxn07433, EC 1.2.4.4
   Lipoamide + 3-Methyl-1-hydroxybutyl-TPP <-> TPP + S-(3-Methylbutanoyl)-dihydrolipoamide-E  (cytosol)
   Genes: bin30.fa_assembly.RAST.CDS.2076_mRNA and bin30.fa_assembly.RAST.CDS.2076
   KEGG R07602; MetaNetX MNXR111209, MNXR142262

6. rxn07431, EC 1.2.4.4
   Lipoamide + 2-Methyl-1-hydroxypropyl-TPP <-> TPP + S-(2-Methylpropionyl)-dihydrolipoamide  (cytosol)
   Genes: bin30.fa_assembly.RAST.CDS.2076_mRNA and bin30.fa_assembly.RAST.CDS.2076
   KEGG R07600; MetaNetX MNXR142260, MNXR111208

7. rxn07434, EC 1.2.4.4
   TPP + H+ + 3MOP -> CO2 + 2-Methyl-1-hydroxybutyl-TPP  (cytosol)
   Genes: bin30.fa_assembly.RAST.CDS.2076_mRNA and bin30.fa_assembly.RAST.CDS.2076
   KEGG R07603; MetaNetX MNXR142263, MNXR101697

8. rxn07435, EC 1.2.4.4
   Lipoamide + 2-Methyl-1-hydroxybutyl-TPP <-> TPP + S-(2-Methylbutanoyl)-dihydrolipoamide-E  (cytosol)
   Genes: bin30.fa_assembly.RAST.CDS.2076_mRNA and bin30.fa_assembly.RAST.CDS.2076
   KEGG R07604; MetaNetX MNXR142264, MNXR111210

9. rxn07430, EC 1.2.4.4
   TPP + H+ + 3-Methyl-2-oxobutanoate -> CO2 + 2-Methyl-1-hydroxypropyl-TPP  (cytosol)
   Genes: bin30.fa_assembly.RAST.CDS.2076_mRNA and bin30.fa_assembly.RAST.CDS.2076
   KEGG R07599; MetaNetX MNXR142259, MNXR101693

10. (R)-Methylmalonyl-CoA CoA-carbonylmutase, EC 5.4.99.2
   Succinyl-CoA -> L-methylmalonyl-CoA  (cytosol)
   Genes: bin30.fa_assembly.RAST.CDS.1572 and bin30.fa_assembly.RAST.CDS.1574 and bin30.fa_assembly.RAST.CDS.1572_mRNA and bin30.fa_assembly.RAST.CDS.1574_mRNA
   Rhea 22891; KEGG R00833; MetaNetX MNXR101661

11. Methylmalonyl-CoA epimerase, EC 5.1.99.1
   L-methylmalonyl-CoA <-> D-methylmalonyl-CoA  (cytosol)
   Genes: bin30.fa_assembly.RAST.CDS.2110 and bin30.fa_assembly.RAST.CDS.2110_mRNA
   KEGG R02765; MetaNetX MNXR101657

Subsystem: Valine, leucine and isoleucine degradation